Transport, Outer Membrane in Corynebacterium ammoniagenes DSM 20306 DSM 20306 9 6
Subsystem of EMBL GEMs Corynebacterium ammoniagenes DSM 20306 DSM 20306 9 6, a genome-scale metabolic model of Corynebacterium ammoniagenes DSM 20306 DSM 20306 9 6. It holds 10 reactions and 1 gene.
The model file names no subsystems; reactions are grouped by the subsystem or pathway that their identifiers have in BiGG, VMH, KEGG or MetaCyc, so a group may be only a fragment of its pathway.

1. 3-methylbutanoic acid transport via diffusion (extracellular to periplasm)
   3-Methylbutanoic acid [extracellular space] <-> 3-Methylbutanoic acid [periplasm]

2. 4-Hydroxybenzoate transport (extracellular)
   4-Hydroxybenzoate [extracellular space] <-> 4-Hydroxybenzoate [periplasm]

3. Arsenate transporter (extracellular to periplasm)
   Arsenate [extracellular space] <-> Arsenate [periplasm]

4. Benzoate transport via diffusion (extracellular to periplasm)
   Benzoate [extracellular space] <-> Benzoate [periplasm]

5. Fatty acid (dodecanoate) transport via facilitated irreversible diffusion (extracellular to periplasm)
   Dodecanoate (n-C12:0) [extracellular space] -> Dodecanoate (n-C12:0) [periplasm]

6. Fe-enterobactin transport via ton system (extracellular)
   Fe-enterobactin [extracellular space] + H+ [periplasm] -> H+ [cytosol] + Fe-enterobactin [periplasm]

7. 4-hydroxyphenylacetate transport via diffusion (extracellular to periplasm)
   4-Hydroxyphenylacetate [extracellular space] <-> 4-Hydroxyphenylacetate [periplasm]
   Genes: WP_003849533.1

8. Protoheme transport irreversible out via diffusion (periplasm to extracellular)
   Protoheme [periplasm] -> Protoheme [extracellular space]

9. Salmochelin S4 Fe III transport via ton system extracellular
   H+ [periplasm] + Salmochelin-S4-Fe-III [extracellular space] -> H+ [cytosol] + Salmochelin-S4-Fe-III [periplasm]

10. Tetradecenoate transport via facilitated irreversible diffusion (extracellular to periplasm)
   Tetradecenoate (n-C14:1) [extracellular space] -> Tetradecenoate (n-C14:1) [periplasm]